One subsystem of YL58 (AGStecher/OMM12-Resource), a genome-scale metabolic model of Blautia producta: 4 reactions and 5 genes.

- Acetyl-CoA + L-Homoserine → CoA + O-Acetyl-L-homoserine in the cytosol. Acetyl-CoA:L-homoserine O-acetyltransferase (EC 2.3.1.31), encoded by QQQ92359_1.
- MTTL + O-Acetyl-L-homoserine → H+ + L-Methionine + Acetate in the cytosol. O-acetyl-L-homoserine:methanethiol 3-amino-3-carboxypropyltransferase (EC 2.5.1.49), encoded by QQQ93901_1 or QQQ95382_1.
- O-Acetyl-L-homoserine + H2S → Acetate + Homocysteine in the cytosol. O-acetyl-L-homoserine:hydrogen sulfide S-(3-amino-3-carboxypropyl)transferase (EC 2.5.1.49), encoded by QQQ93901_1 or QQQ95382_1.
- O-Acetyl-L-serine + H2S2O3 + trdrd → H+ + Acetate + L-Cysteine + Sulfite + trdox in the cytosol. O3-acetyl-L-serine:thiosulfate 2-amino-2-carboxyethyltransferase (reducing, L-cysteine-forming) (EC 2.5.1.49), encoded by QQQ91423_1 or QQQ93901_1 or QQQ95382_1 or QQQ95429_1.

Subsystem: L-homocysteine biosynthesis